# Cardiolipin Biosynthesis CL(22:5(7Z,10Z,13Z,16Z,19Z)/16:1(9Z)/22:5(7Z,10Z,13Z,16Z,19Z)/22:6(4Z,7Z,10Z,13Z,16Z,19Z)) (SMP0095530, PW096551)

Organism: Rattus norvegicus
Category: Metabolic

## Description
Cardiolipin (CL) is an important component of the inner mitochondrial membrane where it constitutes about 20% of the total lipid composition. It is essential for the optimal function of numerous enzymes that are involved in mitochondrial energy metabolism (Wikipedia). Cardiolipin biosynthesis occurs mainly in the mitochondria, but there also exists an alternative synthesis route for CDP-diacylglycerol that takes place in the endoplasmic reticulum. This second route may supplement this pathway. All membrane-localized enzymes are coloured dark green in the image. First, dihydroxyacetone phosphate (or glycerone phosphate) from glycolysis is used by the cytosolic enzyme glycerol-3-phosphate dehydrogenase [NAD(+)] to synthesize sn-glycerol 3-phosphate. Second, the mitochondrial outer membrane enzyme glycerol-3-phosphate acyltransferase esterifies an acyl-group to the sn-1 position of sn-glycerol 3-phosphate to form 1-acyl-sn-glycerol 3-phosphate (lysophosphatidic acid or LPA). Third, the enzyme 1-acyl-sn-glycerol-3-phosphate acyltransferase converts LPA into phosphatidic acid (PA or 1,2-diacyl-sn-glycerol 3-phosphate) by esterifying an acyl-group to the sn-2 position of the glycerol backbone. PA is then transferred to the inner mitochondrial membrane to continue cardiolipin synthesis. Fourth, magnesium-dependent phosphatidate cytidylyltransferase catalyzes the conversion of PA into CDP-diacylglycerol. Fifth, CDP-diacylglycerol--glycerol-3-phosphate 3-phosphatidyltransferase synthesizes phosphatidylglycerophosphate (PGP). Sixth, phosphatidylglycerophosphatase and protein-tyrosine phosphatase dephosphorylates PGP to form phosphatidylglycerol (PG). Last, cardiolipin synthase catalyzes the synthesis of cardiolipin by transferring a phosphatidyl group from a second CDP-diacylglycerol to PG. It requires a divalent metal cation cofactor.

## Proteins
Phosphatidate cytidylyltransferase (Cds2, G3V8W2); Phosphatidylglycerophosphatase and protein-tyrosine phosphatase 1 (Ptpmt1, G3V7B6); CDP-diacylglycerol--glycerol-3-phosphate 3-phosphatidyltransferase (Pgs1, D4A5W8); Cardiolipin synthase (CMP-forming) (Crls1, Q5U2V5); Glycerol-3-phosphate dehydrogenase [NAD(+)] (Gpd1l, D3ZAP9); Glycerol-3-phosphate acyltransferase 2, mitochondrial (Gpat2, D3ZI76); 1-acylglycerol-3-phosphate O-acyltransferase 1

## Metabolites
CDP-DG(22:5(7Z,10Z,13Z,16Z,19Z)/16:1(9Z)); CDP-DG(22:5(7Z,10Z,13Z,16Z,19Z)/22:6(4Z,7Z,10Z,13Z,16Z,19Z)); CL(22:5(7Z,10Z,13Z,16Z,19Z)/16:1(9Z)/22:5(7Z,10Z,13Z,16Z,19Z)/22:6(4Z,7Z,10Z,13Z,16Z,19Z)); Clupanodonoyl-CoA; Coenzyme A; Cytidine monophosphate; Cytidine triphosphate; Dihydroxyacetone phosphate; Glycerol 3-phosphate; Hydrogen Ion; LPA(22:5(7Z,10Z,13Z,16Z,19Z)/0:0); NAD; NADH; PA(22:5(7Z,10Z,13Z,16Z,19Z)/16:1(9Z)); PG(22:5(7Z,10Z,13Z,16Z,19Z)/16:1(9Z)); PGP(22:5(7Z,10Z,13Z,16Z,19Z)/16:1(9Z)); Palmitoleyl-CoA; Phosphate; Pyrophosphate; Water

## Reactions and transport
1. NADH + Dihydroxyacetone phosphate + Hydrogen Ion => NAD + Glycerol 3-phosphate; catalysed by Glycerol-3-phosphate dehydrogenase [NAD(+)], cytoplasmic (Gpd1l)
2. Clupanodonoyl-CoA + Glycerol 3-phosphate => Coenzyme A + LPA(22:5(7Z,10Z,13Z,16Z,19Z)/0:0); catalysed by Glycerol-3-phosphate acyltransferase 2, mitochondrial (Gpat2)
3. LPA(22:5(7Z,10Z,13Z,16Z,19Z)/0:0) + Palmitoleyl-CoA => Coenzyme A + PA(22:5(7Z,10Z,13Z,16Z,19Z)/16:1(9Z)); catalysed by 1-acylglycerol-3-phosphate O-acyltransferase 1
4. Transport: PA(22:5(7Z,10Z,13Z,16Z,19Z)/16:1(9Z)) [Mitochondrial Outer Membrane] => PA(22:5(7Z,10Z,13Z,16Z,19Z)/16:1(9Z)) [Mitochondrial Inner Membrane]
5. Cytidine triphosphate + PA(22:5(7Z,10Z,13Z,16Z,19Z)/16:1(9Z)) => Pyrophosphate + CDP-DG(22:5(7Z,10Z,13Z,16Z,19Z)/16:1(9Z)); catalysed by Phosphatidate cytidylyltransferase (Cds2); EC 2.7.7.41
6. Glycerol 3-phosphate + CDP-DG(22:5(7Z,10Z,13Z,16Z,19Z)/16:1(9Z)) => Cytidine monophosphate + PGP(22:5(7Z,10Z,13Z,16Z,19Z)/16:1(9Z)); catalysed by CDP-diacylglycerol--glycerol-3-phosphate 3-phosphatidyltransferase (Pgs1); EC 2.7.8.5
7. Water + PGP(22:5(7Z,10Z,13Z,16Z,19Z)/16:1(9Z)) => PG(22:5(7Z,10Z,13Z,16Z,19Z)/16:1(9Z)) + Phosphate; catalysed by Phosphatidylglycerophosphatase and protein-tyrosine phosphatase 1 (Ptpmt1)
8. PG(22:5(7Z,10Z,13Z,16Z,19Z)/16:1(9Z)) + CDP-DG(22:5(7Z,10Z,13Z,16Z,19Z)/22:6(4Z,7Z,10Z,13Z,16Z,19Z)) => Cytidine monophosphate + CL(22:5(7Z,10Z,13Z,16Z,19Z)/16:1(9Z)/22:5(7Z,10Z,13Z,16Z,19Z)/22:6(4Z,7Z,10Z,13Z,16Z,19Z)); catalysed by Cardiolipin synthase (CMP-forming) (Crls1)

## Linked pathways
Glycolysis via Dihydroxyacetone phosphate